HepG2model_modified (SysBioChalmers/EnzymeConstrained_humanModels): Transport, extracellular (part 1 of 5)
Organism: an organism or community that the file does not name
1062 reactions and 152 genes.

1. HMR_1849
   2 ATP [cytosol] + cholate [cytosol] + 2 H2O [cytosol] -> 2 ADP [cytosol] + cholate [extracellular] + 2 Pi [cytosol]
   Genes: ABCC3

2. HMR_1852
   glycocholate [cytosol] + lepidimoide [cytosol] <-> glycocholate [extracellular] + lepidimoide [extracellular]

3. HMR_1859
   glycochenodeoxycholate [cytosol] + lepidimoide [cytosol] <-> glycochenodeoxycholate [extracellular] + lepidimoide [extracellular]

4. HMR_1878
   HCO3- [cytosol] + taurocholate [extracellular] -> HCO3- [extracellular] + taurocholate [cytosol]
   Genes: SLCO4A1

5. HMR_1898
   glutathionyl-leukotriene C4 [cytosol] + HCO3- [cytosol] + noradrenaline [extracellular] <-> glutathionyl-leukotriene C4 [extracellular] + HCO3- [extracellular] + noradrenaline [cytosol]
   Genes: SLC7A9

6. HMR_1901
   glutathionyl-leukotriene C4 [cytosol] + HCO3- [cytosol] + serotonin [extracellular] <-> glutathionyl-leukotriene C4 [extracellular] + HCO3- [extracellular] + serotonin [cytosol]
   Genes: SLC7A9

7. HMR_1904
   acetylcholine [extracellular] + glutathionyl-leukotriene C4 [cytosol] + HCO3- [cytosol] <-> acetylcholine [cytosol] + glutathionyl-leukotriene C4 [extracellular] + HCO3- [extracellular]
   Genes: SLC7A9

8. HMR_1905
   acetylcholine [extracellular] + HCO3- [cytosol] + S-glutathionyl-2-4-dinitrobenzene [cytosol] <-> acetylcholine [cytosol] + HCO3- [extracellular] + S-glutathionyl-2-4-dinitrobenzene [extracellular]
   Genes: SLC7A9

9. HMR_1906
   acetylcholine [extracellular] + HCO3- [cytosol] + S-glutathionyl-ethacrynic acid [cytosol] <-> acetylcholine [cytosol] + HCO3- [extracellular] + S-glutathionyl-ethacrynic acid [extracellular]
   Genes: SLC7A9

10. HMR_6245
   acetylcholine [cytosol] <-> acetylcholine [extracellular]
   Genes: SLC22A3

11. HMR_1899
   HCO3- [cytosol] + noradrenaline [extracellular] + S-glutathionyl-2-4-dinitrobenzene [cytosol] <-> HCO3- [extracellular] + noradrenaline [cytosol] + S-glutathionyl-2-4-dinitrobenzene [extracellular]
   Genes: SLC7A9

12. HMR_1900
   HCO3- [cytosol] + noradrenaline [extracellular] + S-glutathionyl-ethacrynic acid [cytosol] <-> HCO3- [extracellular] + noradrenaline [cytosol] + S-glutathionyl-ethacrynic acid [extracellular]
   Genes: SLC7A9

13. HMR_1902
   HCO3- [cytosol] + serotonin [extracellular] + S-glutathionyl-2-4-dinitrobenzene [cytosol] <-> HCO3- [extracellular] + serotonin [cytosol] + S-glutathionyl-2-4-dinitrobenzene [extracellular]
   Genes: SLC7A9

14. HMR_1903
   HCO3- [cytosol] + serotonin [extracellular] + S-glutathionyl-ethacrynic acid [cytosol] <-> HCO3- [extracellular] + serotonin [cytosol] + S-glutathionyl-ethacrynic acid [extracellular]
   Genes: SLC7A9

15. HMR_1907
   dopamine [extracellular] + glutathionyl-leukotriene C4 [cytosol] + HCO3- [cytosol] <-> dopamine [cytosol] + glutathionyl-leukotriene C4 [extracellular] + HCO3- [extracellular]
   Genes: SLC7A9

16. HMR_1908
   dopamine [extracellular] + HCO3- [cytosol] + S-glutathionyl-2-4-dinitrobenzene [cytosol] <-> dopamine [cytosol] + HCO3- [extracellular] + S-glutathionyl-2-4-dinitrobenzene [extracellular]
   Genes: SLC7A9

17. HMR_1909
   dopamine [extracellular] + HCO3- [cytosol] + S-glutathionyl-ethacrynic acid [cytosol] <-> dopamine [cytosol] + HCO3- [extracellular] + S-glutathionyl-ethacrynic acid [extracellular]
   Genes: SLC7A9

18. HMR_6732
   dopamine [cytosol] <-> dopamine [extracellular]
   Genes: SLC22A3 or SLC29A4

19. HMR_7636
   2 ATP [cytosol] + 3 dopamine [cytosol] + 2 H2O [cytosol] -> 2 ADP [cytosol] + 3 dopamine [extracellular] + 2 Pi [cytosol]
   Genes: SLC18A2

20. HMR_6091
   HCO3- [cytosol] + S-glutathionyl-ethacrynic acid [cytosol] + sulfotaurolithocholate [extracellular] <-> HCO3- [extracellular] + S-glutathionyl-ethacrynic acid [extracellular] + sulfotaurolithocholate [cytosol]
   Genes: SLCO1A2

21. HMR_6190
   glutathionyl-leukotriene C4 [cytosol] + HCO3- [cytosol] + prostaglandin E1 [extracellular] <-> glutathionyl-leukotriene C4 [extracellular] + HCO3- [extracellular] + prostaglandin E1 [cytosol]
   Genes: SLCO1B1

22. HMR_8934
   ATP [cytosol] + H2O [cytosol] + prostaglandin E1 [cytosol] -> ADP [cytosol] + Pi [cytosol] + prostaglandin E1 [extracellular]
   Genes: ABCC4

23. HMR_6392
   ATP [cytosol] + H2O [cytosol] + sulfotaurolithocholate [cytosol] -> ADP [cytosol] + Pi [cytosol] + sulfotaurolithocholate [extracellular]
   Genes: ABCC1

24. HMR_6243
   serotonin [cytosol] <-> serotonin [extracellular]
   Genes: SLC22A3 or SLC29A4

25. HMR_6244
   2 K+ [cytosol] + 2 Na+ [extracellular] + serotonin [extracellular] -> 2 K+ [extracellular] + 2 Na+ [cytosol] + serotonin [cytosol]
   Genes: SLC6A4

26. HMR_6241
   noradrenaline [cytosol] <-> noradrenaline [extracellular]
   Genes: SLC22A3 or SLC29A4

27. HMR_7637
   2 ATP [cytosol] + 2 H2O [cytosol] + 3 noradrenaline [cytosol] -> 2 ADP [cytosol] + 3 noradrenaline [extracellular] + 2 Pi [cytosol]
   Genes: SLC18A2

28. HMR_1895
   ATP [endoplasmic reticulum] + bilirubin-bisglucuronoside [endoplasmic reticulum] + H2O [endoplasmic reticulum] -> ADP [endoplasmic reticulum] + bilirubin-bisglucuronoside [extracellular] + Pi [endoplasmic reticulum]
   Genes: ABCC2 or ABCC1

29. HMR_6250
   bilirubin-bisglucuronoside [cytosol] <-> bilirubin-bisglucuronoside [extracellular]

30. HMR 1897 (HMR_1897)
   ATP [endoplasmic reticulum] + bilirubin-monoglucuronoside [endoplasmic reticulum] + H2O [endoplasmic reticulum] -> ADP [endoplasmic reticulum] + bilirubin-monoglucuronoside [extracellular] + Pi [endoplasmic reticulum]
   Genes: ABCC2 or ABCC1

31. HMR_6258
   bilirubin-monoglucuronoside [cytosol] <-> bilirubin-monoglucuronoside [extracellular]

32. HMR_0004
   1-acylglycerol-chylomicron pool [extracellular] -> 1-acylglycerol-chylomicron pool [cytosol]

33. HMR_0006, EC 3.1.1.34, 3.1.1.23
   VLDL -> 10385 TAG-VLDL pool + VLDL remnant  (extracellular)
   Genes: ABHD12 or SDC1 or HSPG2 or ABHD6

34. HMR_0007, EC 3.1.1.34
   H2O + TAG-VLDL pool -> 1,2-diacylglycerol-VLDL pool + fatty acid-VLDL pool  (extracellular)
   Genes: LPL

35. Lipoprotein Lipase (HMR_0008), EC 3.1.1.34
   1,2-diacylglycerol-VLDL pool + H2O -> 1-acylglycerol-VLDL pool + fatty acid-VLDL pool  (extracellular)
   Genes: LPL

36. HMR_0009
   1-acylglycerol-VLDL pool [extracellular] -> 1-acylglycerol-VLDL pool [cytosol]

37. HMR_5241
   VLDL remnant [extracellular] -> VLDL remnant [lysosome]
   Genes: LDLR

38. HMR 0015 (HMR_0015)
   NEFA blood pool in -> 0.0048 (10Z)-heptadecenoic acid + 0.0016 (11Z,14Z)-eicosadienoic acid + 0.0016 (11Z,14Z,17Z)-eicosatrienoic acid + 0.0001 (13Z)-eicosenoic acid + 0.0001 (13Z)-octadecenoic acid + 0.0001 (13Z,16Z)-docosadienoic acid + 0.0001 (4Z,7Z,10Z,13Z,16Z)-DPA + 0.0001 (6Z,9Z)-octadecadienoic acid + 0.0001 (6Z,9Z,12Z,15Z,18Z)-TPA + 0.0001 (6Z,9Z,12Z,15Z,18Z,21Z)-THA + 0.0001 (7Z)-octadecenoic acid + 0.0001 (7Z)-tetradecenoic acid + 0.0001 (9E)-tetradecenoic acid + 0.0001 (9Z,12Z,15Z,18Z)-TTA + 0.0001 (9Z,12Z,15Z,18Z,21Z)-TPA + 0.0001 10,13,16,19-docosatetraenoic acid + 0.0001 10,13,16-docosatriynoic acid + 0.0001 12,15,18,21-tetracosatetraenoic acid + 0.0001 13,16,19-docosatrienoic acid + 0.0001 7-palmitoleic acid + 0.0001 8,11-eicosadienoic acid + 0.0001 9-eicosenoic acid + 0.0001 9-heptadecylenic acid + 0.0017 adrenic acid + 0.0137 arachidonate + 0.0007 behenic acid + 0.0005 cerotic acid + 0.0001 cis-cetoleic acid + 0.0002 cis-erucic acid + 0.0001 cis-gondoic acid + 0.0001 cis-vaccenic acid + 0.0046 DHA + 0.0025 dihomo-gamma-linolenate + 0.0019 DPA + 0.0011 eicosanoate + 0.0001 elaidate + 0.002 EPA + 0.0048 gamma-linolenate + 0.0001 henicosanoic acid + 0.0034 lauric acid + 0.0012 lignocerate + 0.071 linoleate + 0.0005 linolenate + 0.0056 margaric acid + 0.0005 mead acid + 0.0283 myristic acid + 0.0003 nervonic acid + 0.0001 nonadecylic acid + 0.3746 oleate + 0.0001 omega-3-arachidonic acid + 0.2949 palmitate + 0.0686 palmitolate + 0.003 pentadecylic acid + 0.0001 physeteric acid + 0.1031 stearate + 0.0001 stearidonic acid + 0.0002 tricosanoic acid + 0.0001 tridecylic acid + 0.0001 ximenic acid  (extracellular)

39. HMR 0240 (HMR_0240)
   (10Z)-heptadecenoic acid [extracellular] -> (10Z)-heptadecenoic acid [cytosol]
   Genes: FABP3 or SLC27A1 or CD36 or SLC27A3 or FABP1 or FABP5 or SLC27A4 or FABP4

40. HMR 0243 (HMR_0243)
   (10Z)-heptadecenoic acid [cytosol] + ATP [cytosol] + H2O [cytosol] -> (10Z)-heptadecenoic acid [extracellular] + ADP [cytosol] + Pi [cytosol]
   Genes: ABCA1

41. HMR 0428 (HMR_0428)
   (11Z,14Z)-eicosadienoic acid [extracellular] -> (11Z,14Z)-eicosadienoic acid [cytosol]
   Genes: FABP3 or SLC27A1 or CD36 or SLC27A3 or FABP1 or FABP5 or SLC27A4 or FABP4

42. HMR 0431 (HMR_0431)
   (11Z,14Z)-eicosadienoic acid [cytosol] + ATP [cytosol] + H2O [cytosol] -> (11Z,14Z)-eicosadienoic acid [extracellular] + ADP [cytosol] + Pi [cytosol]
   Genes: ABCA1

43. HMR 0380 (HMR_0380)
   (11Z,14Z,17Z)-eicosatrienoic acid [extracellular] -> (11Z,14Z,17Z)-eicosatrienoic acid [cytosol]
   Genes: FABP3 or SLC27A1 or CD36 or SLC27A3 or FABP1 or FABP5 or SLC27A4 or FABP4

44. HMR 0383 (HMR_0383)
   (11Z,14Z,17Z)-eicosatrienoic acid [cytosol] + ATP [cytosol] + H2O [cytosol] -> (11Z,14Z,17Z)-eicosatrienoic acid [extracellular] + ADP [cytosol] + Pi [cytosol]
   Genes: ABCA1

45. HMR 0288 (HMR_0288)
   (13Z)-eicosenoic acid [extracellular] -> (13Z)-eicosenoic acid [cytosol]
   Genes: FABP3 or SLC27A1 or CD36 or SLC27A3 or FABP1 or FABP5 or SLC27A4 or FABP4

46. HMR 0291 (HMR_0291)
   (13Z)-eicosenoic acid [cytosol] + ATP [cytosol] + H2O [cytosol] -> (13Z)-eicosenoic acid [extracellular] + ADP [cytosol] + Pi [cytosol]
   Genes: ABCA1

47. HMR 0254 (HMR_0254)
   (13Z)-octadecenoic acid [extracellular] -> (13Z)-octadecenoic acid [cytosol]
   Genes: FABP3 or SLC27A1 or CD36 or SLC27A3 or FABP1 or FABP5 or SLC27A4 or FABP4

48. HMR 0257 (HMR_0257)
   (13Z)-octadecenoic acid [cytosol] + ATP [cytosol] + H2O [cytosol] -> (13Z)-octadecenoic acid [extracellular] + ADP [cytosol] + Pi [cytosol]
   Genes: ABCA1

49. HMR 0432 (HMR_0432)
   (13Z,16Z)-docosadienoic acid [extracellular] -> (13Z,16Z)-docosadienoic acid [cytosol]
   Genes: FABP3 or SLC27A1 or CD36 or SLC27A3 or FABP1 or FABP5 or SLC27A4 or FABP4

50. HMR 0435 (HMR_0435)
   (13Z,16Z)-docosadienoic acid [cytosol] + ATP [cytosol] + H2O [cytosol] -> (13Z,16Z)-docosadienoic acid [extracellular] + ADP [cytosol] + Pi [cytosol]
   Genes: ABCA1

51. HMR_0424
   (4Z,7Z,10Z,13Z,16Z)-DPA [extracellular] -> (4Z,7Z,10Z,13Z,16Z)-DPA [cytosol]
   Genes: FABP3 or SLC27A1 or CD36 or SLC27A3 or FABP1 or FABP5 or SLC27A4 or FABP4

52. HMR 0427 (HMR_0427)
   (4Z,7Z,10Z,13Z,16Z)-DPA [cytosol] + ATP [cytosol] + H2O [cytosol] -> (4Z,7Z,10Z,13Z,16Z)-DPA [extracellular] + ADP [cytosol] + Pi [cytosol]
   Genes: ABCA1

53. HMR_0274
   (6Z,9Z)-octadecadienoic acid [extracellular] -> (6Z,9Z)-octadecadienoic acid [cytosol]
   Genes: FABP3 or SLC27A1 or CD36 or SLC27A3 or FABP1 or FABP5 or SLC27A4 or FABP4

54. HMR 0277 (HMR_0277)
   (6Z,9Z)-octadecadienoic acid [cytosol] + ATP [cytosol] + H2O [cytosol] -> (6Z,9Z)-octadecadienoic acid [extracellular] + ADP [cytosol] + Pi [cytosol]
   Genes: ABCA1

55. HMR_0420
   (6Z,9Z,12Z,15Z,18Z)-TPA [extracellular] -> (6Z,9Z,12Z,15Z,18Z)-TPA [cytosol]
   Genes: FABP3 or SLC27A1 or CD36 or SLC27A3 or FABP1 or FABP5 or SLC27A4 or FABP4

56. HMR 0423 (HMR_0423)
   (6Z,9Z,12Z,15Z,18Z)-TPA [cytosol] + ATP [cytosol] + H2O [cytosol] -> (6Z,9Z,12Z,15Z,18Z)-TPA [extracellular] + ADP [cytosol] + Pi [cytosol]
   Genes: ABCA1

57. HMR_0372
   (6Z,9Z,12Z,15Z,18Z,21Z)-THA [extracellular] -> (6Z,9Z,12Z,15Z,18Z,21Z)-THA [cytosol]
   Genes: FABP3 or SLC27A1 or CD36 or SLC27A3 or FABP1 or FABP5 or SLC27A4 or FABP4

58. HMR 0375 (HMR_0375)
   (6Z,9Z,12Z,15Z,18Z,21Z)-THA [cytosol] + ATP [cytosol] + H2O [cytosol] -> (6Z,9Z,12Z,15Z,18Z,21Z)-THA [extracellular] + ADP [cytosol] + Pi [cytosol]
   Genes: ABCA1

59. HMR 0270 (HMR_0270)
   (7Z)-octadecenoic acid [extracellular] -> (7Z)-octadecenoic acid [cytosol]
   Genes: FABP3 or SLC27A1 or CD36 or SLC27A3 or FABP1 or FABP5 or SLC27A4 or FABP4

60. HMR 0273 (HMR_0273)
   (7Z)-octadecenoic acid [cytosol] + ATP [cytosol] + H2O [cytosol] -> (7Z)-octadecenoic acid [extracellular] + ADP [cytosol] + Pi [cytosol]
   Genes: ABCA1

61. HMR 0203 (HMR_0203)
   (7Z)-tetradecenoic acid [extracellular] -> (7Z)-tetradecenoic acid [cytosol]
   Genes: FABP3 or SLC27A1 or CD36 or SLC27A3 or FABP1 or FABP5 or SLC27A4 or FABP4

62. HMR 0207 (HMR_0207)
   (7Z)-tetradecenoic acid [cytosol] + ATP [cytosol] + H2O [cytosol] -> (7Z)-tetradecenoic acid [extracellular] + ADP [cytosol] + Pi [cytosol]
   Genes: ABCA1

63. HMR_0199
   (9E)-tetradecenoic acid [extracellular] -> (9E)-tetradecenoic acid [cytosol]
   Genes: FABP3 or SLC27A1 or CD36 or SLC27A3 or FABP1 or FABP5 or SLC27A4 or FABP4

64. HMR_0202
   (9E)-tetradecenoic acid [cytosol] + ATP [cytosol] + H2O [cytosol] -> (9E)-tetradecenoic acid [extracellular] + ADP [cytosol] + Pi [cytosol]
   Genes: ABCA1

65. HMR_0416
   (9Z,12Z,15Z,18Z)-TTA [extracellular] -> (9Z,12Z,15Z,18Z)-TTA [cytosol]
   Genes: FABP3 or SLC27A1 or CD36 or SLC27A3 or FABP1 or FABP5 or SLC27A4 or FABP4

66. HMR 0419 (HMR_0419)
   (9Z,12Z,15Z,18Z)-TTA [cytosol] + ATP [cytosol] + H2O [cytosol] -> (9Z,12Z,15Z,18Z)-TTA [extracellular] + ADP [cytosol] + Pi [cytosol]
   Genes: ABCA1

67. HMR_0368
   (9Z,12Z,15Z,18Z,21Z)-TPA [extracellular] -> (9Z,12Z,15Z,18Z,21Z)-TPA [cytosol]
   Genes: FABP3 or SLC27A1 or CD36 or SLC27A3 or FABP1 or FABP5 or SLC27A4 or FABP4

68. HMR 0371 (HMR_0371)
   (9Z,12Z,15Z,18Z,21Z)-TPA [cytosol] + ATP [cytosol] + H2O [cytosol] -> (9Z,12Z,15Z,18Z,21Z)-TPA [extracellular] + ADP [cytosol] + Pi [cytosol]
   Genes: ABCA1

69. HMR 0388 (HMR_0388)
   10,13,16,19-docosatetraenoic acid [extracellular] -> 10,13,16,19-docosatetraenoic acid [cytosol]
   Genes: FABP3 or SLC27A1 or CD36 or SLC27A3 or FABP1 or FABP5 or SLC27A4 or FABP4

70. HMR 0391 (HMR_0391)
   10,13,16,19-docosatetraenoic acid [cytosol] + ATP [cytosol] + H2O [cytosol] -> 10,13,16,19-docosatetraenoic acid [extracellular] + ADP [cytosol] + Pi [cytosol]
   Genes: ABCA1

71. HMR 0436 (HMR_0436)
   10,13,16-docosatriynoic acid [extracellular] -> 10,13,16-docosatriynoic acid [cytosol]
   Genes: FABP3 or SLC27A1 or CD36 or SLC27A3 or FABP1 or FABP5 or SLC27A4 or FABP4

72. HMR 0439 (HMR_0439)
   10,13,16-docosatriynoic acid [cytosol] + ATP [cytosol] + H2O [cytosol] -> 10,13,16-docosatriynoic acid [extracellular] + ADP [cytosol] + Pi [cytosol]
   Genes: ABCA1

73. HMR 0392 (HMR_0392)
   12,15,18,21-tetracosatetraenoic acid [extracellular] -> 12,15,18,21-tetracosatetraenoic acid [cytosol]
   Genes: FABP3 or SLC27A1 or CD36 or SLC27A3 or FABP1 or FABP5 or SLC27A4 or FABP4

74. HMR 0395 (HMR_0395)
   12,15,18,21-tetracosatetraenoic acid [cytosol] + ATP [cytosol] + H2O [cytosol] -> 12,15,18,21-tetracosatetraenoic acid [extracellular] + ADP [cytosol] + Pi [cytosol]
   Genes: ABCA1

75. HMR 0384 (HMR_0384)
   13,16,19-docosatrienoic acid [extracellular] -> 13,16,19-docosatrienoic acid [cytosol]
   Genes: FABP3 or SLC27A1 or CD36 or SLC27A3 or FABP1 or FABP5 or SLC27A4 or FABP4

76. HMR 0387 (HMR_0387)
   13,16,19-docosatrienoic acid [cytosol] + ATP [cytosol] + H2O [cytosol] -> 13,16,19-docosatrienoic acid [extracellular] + ADP [cytosol] + Pi [cytosol]
   Genes: ABCA1

77. HMR 0232 (HMR_0232)
   7-palmitoleic acid [extracellular] -> 7-palmitoleic acid [cytosol]
   Genes: FABP3 or SLC27A1 or CD36 or SLC27A3 or FABP1 or FABP5 or SLC27A4 or FABP4

78. HMR 0235 (HMR_0235)
   7-palmitoleic acid [cytosol] + ATP [cytosol] + H2O [cytosol] -> 7-palmitoleic acid [extracellular] + ADP [cytosol] + Pi [cytosol]
   Genes: ABCA1

79. HMR 0300 (HMR_0300)
   8,11-eicosadienoic acid [extracellular] -> 8,11-eicosadienoic acid [cytosol]
   Genes: FABP3 or SLC27A1 or CD36 or SLC27A3 or FABP1 or FABP5 or SLC27A4 or FABP4

80. HMR 0303 (HMR_0303)
   8,11-eicosadienoic acid [cytosol] + ATP [cytosol] + H2O [cytosol] -> 8,11-eicosadienoic acid [extracellular] + ADP [cytosol] + Pi [cytosol]
   Genes: ABCA1

81. HMR 0296 (HMR_0296)
   9-eicosenoic acid [extracellular] -> 9-eicosenoic acid [cytosol]
   Genes: FABP3 or SLC27A1 or CD36 or SLC27A3 or FABP1 or FABP5 or SLC27A4 or FABP4

82. HMR 0299 (HMR_0299)
   9-eicosenoic acid [cytosol] + ATP [cytosol] + H2O [cytosol] -> 9-eicosenoic acid [extracellular] + ADP [cytosol] + Pi [cytosol]
   Genes: ABCA1

83. HMR 0244 (HMR_0244)
   9-heptadecylenic acid [extracellular] -> 9-heptadecylenic acid [cytosol]
   Genes: FABP3 or SLC27A1 or CD36 or SLC27A3 or FABP1 or FABP5 or SLC27A4 or FABP4

84. HMR 0247 (HMR_0247)
   9-heptadecylenic acid [cytosol] + ATP [cytosol] + H2O [cytosol] -> 9-heptadecylenic acid [extracellular] + ADP [cytosol] + Pi [cytosol]
   Genes: ABCA1

85. HMR_0412
   adrenic acid [extracellular] -> adrenic acid [cytosol]
   Genes: FABP3 or SLC27A1 or CD36 or SLC27A3 or FABP1 or FABP5 or SLC27A4 or FABP4

86. HMR 0415 (HMR_0415)
   adrenic acid [cytosol] + ATP [cytosol] + H2O [cytosol] -> ADP [cytosol] + adrenic acid [extracellular] + Pi [cytosol]
   Genes: ABCA1

87. HMR_8944, EC 6.2.1.-
   adrenic acid [extracellular] + Na+ [extracellular] -> adrenic acid [cytosol] + Na+ [cytosol]
   Genes: SLC27A1 or SLC27A3 or SLC27A4

88. HMR_0408
   arachidonate [extracellular] -> arachidonate [cytosol]
   Genes: FABP3 or SLC27A1 or CD36 or SLC27A3 or FABP1 or FABP5 or SLC27A4 or FABP4

89. HMR_0411
   arachidonate [cytosol] + ATP [cytosol] + H2O [cytosol] -> ADP [cytosol] + arachidonate [extracellular] + Pi [cytosol]
   Genes: ABCA1

90. HMR_8943, EC 6.2.1.-
   arachidonate [extracellular] + Na+ [extracellular] -> arachidonate [cytosol] + Na+ [cytosol]
   Genes: SLC27A1 or SLC27A3 or SLC27A4

91. HMR_0312
   behenic acid [extracellular] -> behenic acid [cytosol]
   Genes: FABP3 or SLC27A1 or CD36 or SLC27A3 or FABP1 or FABP5 or SLC27A4 or FABP4

92. HMR 0317 (HMR_0317)
   ATP [cytosol] + behenic acid [cytosol] + H2O [cytosol] -> ADP [cytosol] + behenic acid [extracellular] + Pi [cytosol]
   Genes: ABCA1

93. HMR_0340
   cerotic acid [extracellular] -> cerotic acid [cytosol]
   Genes: FABP3 or SLC27A1 or CD36 or SLC27A3 or FABP1 or FABP5 or SLC27A4 or FABP4

94. HMR 0343 (HMR_0343)
   ATP [cytosol] + cerotic acid [cytosol] + H2O [cytosol] -> ADP [cytosol] + cerotic acid [extracellular] + Pi [cytosol]
   Genes: ABCA1

95. HMR 0322 (HMR_0322)
   cis-cetoleic acid [extracellular] -> cis-cetoleic acid [cytosol]
   Genes: FABP3 or SLC27A1 or CD36 or SLC27A3 or FABP1 or FABP5 or SLC27A4 or FABP4

96. HMR 0325 (HMR_0325)
   ATP [cytosol] + cis-cetoleic acid [cytosol] + H2O [cytosol] -> ADP [cytosol] + cis-cetoleic acid [extracellular] + Pi [cytosol]
   Genes: ABCA1

97. HMR_0318
   cis-erucic acid [extracellular] -> cis-erucic acid [cytosol]
   Genes: FABP3 or SLC27A1 or CD36 or SLC27A3 or FABP1 or FABP5 or SLC27A4 or FABP4

98. HMR 0321 (HMR_0321)
   ATP [cytosol] + cis-erucic acid [cytosol] + H2O [cytosol] -> ADP [cytosol] + cis-erucic acid [extracellular] + Pi [cytosol]
   Genes: ABCA1

99. HMR 0292 (HMR_0292)
   cis-gondoic acid [extracellular] -> cis-gondoic acid [cytosol]
   Genes: FABP3 or SLC27A1 or CD36 or SLC27A3 or FABP1 or FABP5 or SLC27A4 or FABP4

100. HMR_0295
   ATP [cytosol] + cis-gondoic acid [cytosol] + H2O [cytosol] -> ADP [cytosol] + cis-gondoic acid [extracellular] + Pi [cytosol]
   Genes: ABCA1

101. HMR_0258
   cis-vaccenic acid [extracellular] -> cis-vaccenic acid [cytosol]
   Genes: FABP3 or SLC27A1 or CD36 or SLC27A3 or FABP1 or FABP5 or SLC27A4 or FABP4

102. HMR 0261 (HMR_0261)
   ATP [cytosol] + cis-vaccenic acid [cytosol] + H2O [cytosol] -> ADP [cytosol] + cis-vaccenic acid [extracellular] + Pi [cytosol]
   Genes: ABCA1

103. HMR_0376
   DHA [extracellular] -> DHA [cytosol]
   Genes: FABP3 or SLC27A1 or CD36 or SLC27A3 or FABP1 or FABP5 or SLC27A4 or FABP4

104. HMR_0379
   ATP [cytosol] + DHA [cytosol] + H2O [cytosol] -> ADP [cytosol] + DHA [extracellular] + Pi [cytosol]
   Genes: ABCA1

105. HMR_8945, EC 6.2.1.-
   DHA [extracellular] + Na+ [extracellular] -> DHA [cytosol] + Na+ [cytosol]
   Genes: SLC27A1 or SLC27A3 or SLC27A4

106. HMR_0404
   dihomo-gamma-linolenate [extracellular] -> dihomo-gamma-linolenate [cytosol]
   Genes: FABP3 or SLC27A1 or CD36 or SLC27A3 or FABP1 or FABP5 or SLC27A4 or FABP4

107. HMR_0407
   ATP [cytosol] + dihomo-gamma-linolenate [cytosol] + H2O [cytosol] -> ADP [cytosol] + dihomo-gamma-linolenate [extracellular] + Pi [cytosol]
   Genes: ABCA1

108. HMR_0364
   DPA [extracellular] -> DPA [cytosol]
   Genes: FABP3 or SLC27A1 or CD36 or SLC27A3 or FABP1 or FABP5 or SLC27A4 or FABP4

109. HMR 0367 (HMR_0367)
   ATP [cytosol] + DPA [cytosol] + H2O [cytosol] -> ADP [cytosol] + DPA [extracellular] + Pi [cytosol]
   Genes: ABCA1

110. HMR_0282
   eicosanoate [extracellular] -> eicosanoate [cytosol]
   Genes: FABP3 or SLC27A1 or CD36 or SLC27A3 or FABP1 or FABP5 or SLC27A4 or FABP4

111. HMR 0287 (HMR_0287)
   ATP [cytosol] + eicosanoate [cytosol] + H2O [cytosol] -> ADP [cytosol] + eicosanoate [extracellular] + Pi [cytosol]
   Genes: ABCA1

112. HMR_8942, EC 6.2.1.-
   eicosanoate [extracellular] + Na+ [extracellular] -> eicosanoate [cytosol] + Na+ [cytosol]
   Genes: SLC27A1 or SLC27A3 or SLC27A4

113. HMR_0266
   elaidate [extracellular] -> elaidate [cytosol]
   Genes: FABP3 or SLC27A1 or CD36 or SLC27A3 or FABP1 or FABP5 or SLC27A4 or FABP4

114. HMR_0269
   ATP [cytosol] + elaidate [cytosol] + H2O [cytosol] -> ADP [cytosol] + elaidate [extracellular] + Pi [cytosol]
   Genes: ABCA1

115. HMR_0360
   EPA [extracellular] -> EPA [cytosol]
   Genes: FABP3 or SLC27A1 or CD36 or SLC27A3 or FABP1 or FABP5 or SLC27A4 or FABP4

116. HMR 0363 (HMR_0363)
   ATP [cytosol] + EPA [cytosol] + H2O [cytosol] -> ADP [cytosol] + EPA [extracellular] + Pi [cytosol]
   Genes: ABCA1

117. HMR_0400
   gamma-linolenate [extracellular] -> gamma-linolenate [cytosol]
   Genes: FABP3 or SLC27A1 or CD36 or SLC27A3 or FABP1 or FABP5 or SLC27A4 or FABP4

118. HMR_0403
   ATP [cytosol] + gamma-linolenate [cytosol] + H2O [cytosol] -> ADP [cytosol] + gamma-linolenate [extracellular] + Pi [cytosol]
   Genes: ABCA1

119. HMR 0308 (HMR_0308)
   henicosanoic acid [extracellular] -> henicosanoic acid [cytosol]
   Genes: FABP3 or SLC27A1 or CD36 or SLC27A3 or FABP1 or FABP5 or SLC27A4 or FABP4

120. HMR 0311 (HMR_0311)
   ATP [cytosol] + H2O [cytosol] + henicosanoic acid [cytosol] -> ADP [cytosol] + henicosanoic acid [extracellular] + Pi [cytosol]
   Genes: ABCA1

121. HMR_0187
   lauric acid [extracellular] -> lauric acid [cytosol]
   Genes: FABP3 or SLC27A1 or CD36 or SLC27A3 or FABP1 or FABP5 or SLC27A4 or FABP4

122. HMR_0190
   ATP [cytosol] + H2O [cytosol] + lauric acid [cytosol] -> ADP [cytosol] + lauric acid [extracellular] + Pi [cytosol]
   Genes: CA9 or CA14 or NAE1 or ABCA1 or AP1G1 or CA5B or CA5A or CA13

123. HMR_0330
   lignocerate [extracellular] -> lignocerate [cytosol]
   Genes: FABP3 or SLC27A1 or CD36 or SLC27A3 or FABP1 or FABP5 or SLC27A4 or FABP4

124. HMR_0335
   ATP [cytosol] + H2O [cytosol] + lignocerate [cytosol] -> ADP [cytosol] + lignocerate [extracellular] + Pi [cytosol]
   Genes: ABCA1

125. HMR_8946, EC 6.2.1.-
   lignocerate [extracellular] + Na+ [extracellular] -> lignocerate [cytosol] + Na+ [cytosol]
   Genes: SLC27A1 or SLC27A3 or SLC27A4

126. HMR_0396
   linoleate [extracellular] -> linoleate [cytosol]
   Genes: FABP3 or SLC27A1 or CD36 or SLC27A3 or FABP1 or FABP5 or SLC27A4 or FABP4

127. HMR_0399
   ATP [cytosol] + H2O [cytosol] + linoleate [cytosol] -> ADP [cytosol] + linoleate [extracellular] + Pi [cytosol]
   Genes: ABCA1

128. HMR_0348
   linolenate [extracellular] -> linolenate [cytosol]
   Genes: FABP3 or SLC27A1 or CD36 or SLC27A3 or FABP1 or FABP5 or SLC27A4 or FABP4

129. HMR_0351
   ATP [cytosol] + H2O [cytosol] + linolenate [cytosol] -> ADP [cytosol] + linolenate [extracellular] + Pi [cytosol]
   Genes: ABCA1

130. HMR_0236
   margaric acid [extracellular] -> margaric acid [cytosol]
   Genes: FABP3 or SLC27A1 or CD36 or SLC27A3 or FABP1 or FABP5 or SLC27A4 or FABP4

131. HMR 0239 (HMR_0239)
   ATP [cytosol] + H2O [cytosol] + margaric acid [cytosol] -> ADP [cytosol] + margaric acid [extracellular] + Pi [cytosol]
   Genes: ABCA1

132. HMR 0304 (HMR_0304)
   mead acid [extracellular] -> mead acid [cytosol]
   Genes: FABP3 or SLC27A1 or CD36 or SLC27A3 or FABP1 or FABP5 or SLC27A4 or FABP4

133. HMR 0307 (HMR_0307)
   ATP [cytosol] + H2O [cytosol] + mead acid [cytosol] -> ADP [cytosol] + mead acid [extracellular] + Pi [cytosol]
   Genes: ABCA1

134. HMR_0018
   cholesterol [cytosol] <-> cholesterol [extracellular]
   Genes: NPC1L1

135. HMR 0019 (HMR_0019)
   cholesterol-ester pool [extracellular] -> cholesterol-ester pool [lysosome]
   Genes: SCARB1

136. HMR 0164 (HMR_0164)
   valeric acid [extracellular] <-> valeric acid [cytosol]
   Genes: FABP3 or SLC27A1 or CD36 or SLC27A3 or FABP1 or FABP5 or SLC27A4 or FABP4

137. HMR 0167 (HMR_0167)
   hexanoic acid [extracellular] <-> hexanoic acid [cytosol]
   Genes: FABP3 or SLC27A1 or CD36 or SLC27A3 or FABP1 or FABP5 or SLC27A4 or FABP4

138. HMR 0170 (HMR_0170)
   heptylic acid [extracellular] <-> heptylic acid [cytosol]
   Genes: FABP3 or SLC27A1 or CD36 or SLC27A3 or FABP1 or FABP5 or SLC27A4 or FABP4

139. HMR_0173
   octanoic acid [extracellular] <-> octanoic acid [cytosol]
   Genes: FABP3 or SLC27A1 or CD36 or SLC27A3 or FABP1 or FABP5 or SLC27A4 or FABP4

140. HMR 0176 (HMR_0176)
   nonanoic acid [extracellular] <-> nonanoic acid [cytosol]
   Genes: FABP3 or SLC27A1 or CD36 or SLC27A3 or FABP1 or FABP5 or SLC27A4 or FABP4

141. HMR_0179
   decanoic acid [extracellular] <-> decanoic acid [cytosol]
   Genes: FABP3 or SLC27A1 or CD36 or SLC27A3 or FABP1 or FABP5 or SLC27A4 or FABP4

142. HMR 0183 (HMR_0183)
   undecylic acid [extracellular] <-> undecylic acid [cytosol]
   Genes: FABP3 or SLC27A1 or CD36 or SLC27A3 or FABP1 or FABP5 or SLC27A4 or FABP4

143. HMR_0440
   phytanic acid [extracellular] -> phytanic acid [cytosol]

144. HMR_0444
   glycerol [cytosol] <-> glycerol [extracellular]
   Genes: AQP3

145. HMR_0470
   ATP [cytosol] + bile-PC pool [cytosol] + H2O [cytosol] -> ADP [cytosol] + bile-PC pool [extracellular] + Pi [cytosol]
   Genes: ABCB4

146. HMR_0476
   ATP [cytosol] + H2O [cytosol] + PC-LD pool [cytosol] -> ADP [cytosol] + PC-LD pool [extracellular] + Pi [cytosol]
   Genes: ABCB4 or ABCA1

147. HMR 0770 (HMR_0770)
   glucosylceramide pool [cytosol] <-> glucosylceramide pool [extracellular]
   Genes: GLTP

148. HMR_1082
   leukotriene C4 [cytosol] -> leukotriene C4 [extracellular]
   Genes: ABCC1

149. HMR_1086
   leukotriene E4 [cytosol] <-> leukotriene E4 [extracellular]

150. HMR_1911
   ATP [cytosol] + cholesterol [cytosol] + H2O [cytosol] -> ADP [cytosol] + cholesterol [extracellular] + Pi [cytosol]
   Genes: ABCG5 or ABCG8 or ABCA1

151. HMR_1919, EC 2.8.2.2
   cholesterol + PAPS -> cholesterol-sulfate + PAP  (cytosol)
   Genes: SULT2B1

152. HMR_3858
   D-lactate [extracellular] + H+ [extracellular] -> D-lactate [cytosol] + H+ [cytosol]
   Genes: SLC16A6 or SLC16A3 or SLC16A1 or SLC16A4 or SLC16A5

153. HMR_3959
   O2- [cytosol] <-> O2- [extracellular]

154. HMR_4249
   xanthurenate [cytosol] <-> xanthurenate [extracellular]

155. HMR_4691
   4-aminobutyrate [extracellular] + 2 Na+ [extracellular] -> 4-aminobutyrate [cytosol] + 2 Na+ [cytosol]
   Genes: SLC6A12 or SLC6A11

156. HMR_4721
   Na+ [extracellular] + pantothenate [extracellular] -> Na+ [cytosol] + pantothenate [cytosol]
   Genes: SLC5A6

157. HMR_4873
   NH3 [cytosol] <-> NH3 [extracellular]
   Genes: RHAG

158. HMR_4885
   H2O [cytosol] <-> H2O [extracellular]
   Genes: AQP3

159. HMR_4896
   O2 [cytosol] <-> O2 [extracellular]

160. HMR_4910
   3 Na+ [extracellular] + Pi [extracellular] -> 3 Na+ [cytosol] + Pi [cytosol]
   Genes: SLC17A2

161. HMR_4911
   3 Na+ [extracellular] + 2 Pi [extracellular] -> 3 Na+ [cytosol] + 2 Pi [cytosol]
   Genes: SLC20A1 or SLC20A2

162. HMR_4912
   2 Na+ [extracellular] + Pi [extracellular] -> 2 Na+ [cytosol] + Pi [cytosol]
   Genes: SLC20A1 or SLC20A2

163. HMR_4919
   CO2 [cytosol] <-> CO2 [extracellular]

164. HMR_4938
   3 Na+ [extracellular] + succinate [extracellular] -> 3 Na+ [cytosol] + succinate [cytosol]
   Genes: SLC13A3

165. HMR_4947
   UTP [cytosol] <-> UTP [extracellular]

166. HMR_4954
   choline [cytosol] <-> choline [extracellular]
   Genes: SLC44A1 or SLC44A2 or SLC44A5 or SLC44A3 or SLC22A5 or SLC44A4

167. HMR_4994
   spermidine [cytosol] <-> spermidine [extracellular]
   Genes: SLC22A1

168. HMR_4996
   glucosamine [extracellular] -> glucosamine [cytosol]
   Genes: SLC2A1 or SLC2A2 or SLC2A4

169. HMR_4999
   histamine [cytosol] <-> histamine [extracellular]
   Genes: SLC22A3

170. HMR_5000
   ethanol [cytosol] <-> ethanol [extracellular]

171. HMR_5003
   cytidine [cytosol] <-> cytidine [extracellular]
   Genes: SLC29A1

172. HMR_5008
   deoxyuridine [cytosol] <-> deoxyuridine [extracellular]
   Genes: SLC29A1

173. HMR_5010
   pyridoxamine [cytosol] <-> pyridoxamine [extracellular]

174. HMR_5021
   ascorbate [extracellular] + Na+ [extracellular] -> ascorbate [cytosol] + Na+ [cytosol]
   Genes: SLC23A2 or SLC23A1

175. HMR_5023
   NH4+ [cytosol] <-> NH4+ [extracellular]
   Genes: RHAG

176. HMR_5032
   adenosine [cytosol] <-> adenosine [extracellular]
   Genes: SLC29A1 or SLC29A4

177. HMR_4844, EC 2.3.1.85
   adenosine [cytosol] + inosine [extracellular] <-> adenosine [extracellular] + inosine [cytosol]
   Genes: FASN

178. HMR_5042
   inosine [cytosol] <-> inosine [extracellular]
   Genes: SLC29A1

179. HMR_5034
   thymidine [cytosol] <-> thymidine [extracellular]
   Genes: SLC29A1

180. HMR_5035
   uridine [cytosol] <-> uridine [extracellular]
   Genes: SLC29A1

181. HMR_5037
   guanosine [cytosol] <-> guanosine [extracellular]
   Genes: SLC29A1

182. HMR_5198
   albumin [cytosol] <-> albumin [extracellular]

183. HMR_5232
   HDL remnant [extracellular] -> HDL remnant [lysosome]

184. HMR_5237
   LDL remnant [extracellular] -> LDL remnant [lysosome]

185. HMR_5246
   chylomicron remnant [extracellular] -> chylomicron remnant [lysosome]
   Genes: LDLR

186. HMR_5295, EC 3.6.3.9
   ATP [cytosol] + H2O [cytosol] + K+ [extracellular] + Na+ [cytosol] -> ADP [cytosol] + K+ [cytosol] + Na+ [extracellular] + Pi [cytosol]
   Genes: ATP1A3 or ATP1A1

187. HMR_5296
   methanol [cytosol] <-> methanol [extracellular]

188. HMR_5303
   ATP [cytosol] <-> ATP [extracellular]

189. HMR_5328
   aspartate [extracellular] + Na+ [extracellular] -> aspartate [cytosol] + Na+ [cytosol]
   Genes: SLC1A2 or SLC25A20

190. HMR_5413
   H+ [extracellular] + Pi [extracellular] -> H+ [cytosol] + Pi [cytosol]
   Genes: SLC20A1 or SLC20A2

191. HMR_5429
   ATP [cytosol] + H2O [cytosol] + 2 K+ [extracellular] + 3 Na+ [cytosol] -> ADP [cytosol] + 2 K+ [cytosol] + 3 Na+ [extracellular] + Pi [cytosol]
   Genes: ATP1A3 or ATP1B1 or ATP1A1

192. HMR_5430
   H+ [cytosol] + Na+ [extracellular] -> H+ [extracellular] + Na+ [cytosol]
   Genes: SLC9A1

193. HMR_5432
   HCO3- [cytosol] + Na+ [cytosol] -> HCO3- [extracellular] + Na+ [extracellular]
   Genes: SLC4A7

194. HMR_5440
   bilirubin [extracellular] -> bilirubin [cytosol]

195. HMR_5442
   ATP [cytosol] + GSH [cytosol] + H2O [cytosol] -> ADP [cytosol] + GSH [extracellular] + Pi [cytosol]
   Genes: ABCC5

196. HMR_5443
   ATP [cytosol] + glutathionyl-leukotriene C4 [cytosol] + H2O [cytosol] -> ADP [cytosol] + glutathionyl-leukotriene C4 [extracellular] + Pi [cytosol]
   Genes: ABCC5

197. HMR_5444
   ATP [cytosol] + H2O [cytosol] + S-glutathionyl-2-4-dinitrobenzene [cytosol] -> ADP [cytosol] + Pi [cytosol] + S-glutathionyl-2-4-dinitrobenzene [extracellular]
   Genes: ABCC5

198. HMR_5445
   ATP [cytosol] + H2O [cytosol] + S-glutathionyl-ethacrynic acid [cytosol] -> ADP [cytosol] + Pi [cytosol] + S-glutathionyl-ethacrynic acid [extracellular]
   Genes: ABCC5

199. HMR_5447
   aspartate [extracellular] + H+ [extracellular] + K+ [cytosol] + 3 Na+ [extracellular] -> aspartate [cytosol] + H+ [cytosol] + K+ [extracellular] + 3 Na+ [cytosol]
   Genes: SLC1A2

200. HMR_5451
   2 Na+ [extracellular] + taurine [extracellular] -> 2 Na+ [cytosol] + taurine [cytosol]
   Genes: SLC6A6

201. HMR_5994
   citrate [extracellular] + Na+ [extracellular] -> citrate [cytosol] + Na+ [cytosol]
   Genes: SLC13A5

202. HMR_5996
   citrate [extracellular] + 3 Na+ [extracellular] -> citrate [cytosol] + 3 Na+ [cytosol]
   Genes: SLC7A6 or SLC13A3

203. HMR_5997
   citrate [extracellular] + 4 Na+ [extracellular] -> citrate [cytosol] + 4 Na+ [cytosol]
   Genes: SLC13A5

204. HMR_6059
   H+ [extracellular] + thiamin [extracellular] -> H+ [cytosol] + thiamin [cytosol]
   Genes: SLC19A2

205. HMR_6098
   HCO3- [cytosol] + triiodothyronine [extracellular] -> HCO3- [extracellular] + triiodothyronine [cytosol]
   Genes: SLCO4A1

206. HMR_6129
   estrone 3-sulfate [extracellular] + HCO3- [cytosol] -> estrone 3-sulfate [cytosol] + HCO3- [extracellular]
   Genes: SLCO4A1 or SLCO2B1